Phosphatidylcholine Biosynthesis PC(20:4(5Z,8Z,11Z,14Z)/20:3(8Z,11Z,14Z)) (SMP0150281, PW151950)

Organism: Bos taurus
Category: Metabolite Pathway / Metabolic
Propagated by homology from SMP0014724

Summary
Phosphatidylcholines (PC) are a class of phospholipids that incorporate a phosphocholine headgroup into a diacylglycerol backbone. They are the most abundant phospholipid in eukaryotic cell membranes and has both structural and signalling roles. In eukaryotes, there exist two phosphatidylcholine biosynthesis pathways: the Kennedy pathway and the methylation pathway. The Kennedy pathway begins with the direct phosphorylation of free choline into phosphocholine followed by conversion into CDP-choline and subsequently phosphatidylcholine. It is the major synthesis route in animals. The methylation pathway involves the 3 successive methylations of phosphatidylethanolamine to form phosphatidylcholine. The first reaction of the Kennedy pathway involves the cytosol-localized enzyme choline/ethanolamine kinase catalyzing the conversion of choline into phosphocholine. Second, choline-phosphate cytidylyltransferase, localized to the endoplasmic reticulum membrane, catalyzes the conversion of phosphocholine to CDP-choline. Last, choline/ethanolaminephosphotransferase catalyzes phosphatidylcholine biosynthesis from CDP-choline. It requires either magnesium or manganese ions as cofactors. A parallel Kennedy pathway forms phosphatidylethanolamine from ethanolamine - the only difference being a different enzyme, ethanolamine-phosphate cytidylyltransferase, catalyzing the second step. Phosphatidylethanolamine is also synthesized from phosphatidylserine in the mitochondrial membrane by phosphatidylserine decarboxylase. Phosphatidylethanolamine funnels into the methylation pathway in which phosphatidylethanolamine N-methyltransferase (PEMT) then catalyzes three sequential N-methylation steps to convert phosphatidylethanolamine to phosphatidylcholine. PEMT uses S-adenosyl-L-methionine as a methyl donor.

Reactions among these elements
1. Ethanolamine + Adenosine triphosphate => O-Phosphoethanolamine + Adenosine diphosphate + Hydrogen Ion; catalyst: Choline/ethanolamine kinase
2. Cytidine triphosphate + O-Phosphoethanolamine => Pyrophosphate + CDP-ethanolamine; catalyst: Ethanolamine-phosphate cytidylyltransferase (PCYT2)
3. CDP-ethanolamine + DG(20:4(5Z,8Z,11Z,14Z)/20:3(8Z,11Z,14Z)/0:0) => Cytidine monophosphate + PE(20:4(5Z,8Z,11Z,14Z)/20:3(8Z,11Z,14Z)); catalyst: Choline/ethanolaminephosphotransferase
4. S-Adenosylmethionine + PE(20:4(5Z,8Z,11Z,14Z)/20:3(8Z,11Z,14Z)) => S-Adenosylhomocysteine + PE-NMe(20:4(5Z,8Z,11Z,14Z)/20:3(8Z,11Z,14Z)); catalyst: Phosphatidylethanolamine N-methyltransferase
5. PE-NMe(20:4(5Z,8Z,11Z,14Z)/20:3(8Z,11Z,14Z)) + S-Adenosylmethionine => PE-NMe2(20:4(5Z,8Z,11Z,14Z)/20:3(8Z,11Z,14Z)) + S-Adenosylhomocysteine; catalyst: Phosphatidylethanolamine N-methyltransferase
6. S-Adenosylmethionine + PE-NMe2(20:4(5Z,8Z,11Z,14Z)/20:3(8Z,11Z,14Z)) => S-Adenosylhomocysteine + PC(20:4(5Z,8Z,11Z,14Z)/20:3(8Z,11Z,14Z)); catalyst: Phosphatidylethanolamine N-methyltransferase
7. Choline + Adenosine triphosphate => Phosphorylcholine + Adenosine diphosphate; catalyst: Choline/ethanolamine kinase
8. Phosphorylcholine + Cytidine triphosphate + Hydrogen Ion => CDP-Choline + Pyrophosphate; catalyst: Choline-phosphate cytidylyltransferase (PCYT2)
9. CDP-Choline + DG(20:4(5Z,8Z,11Z,14Z)/20:3(8Z,11Z,14Z)/0:0) => Cytidine monophosphate + Hydrogen Ion + PC(20:4(5Z,8Z,11Z,14Z)/20:3(8Z,11Z,14Z)); catalyst: Choline/ethanolaminephosphotransferase
10. Phosphorylcholine => CDP-Choline; catalyst: Choline-phosphate cytidylyltransferase A (PCYT2)
11. PS(20:4(5Z,8Z,11Z,14Z)/20:3(8Z,11Z,14Z)) => PE(20:4(5Z,8Z,11Z,14Z)/20:3(8Z,11Z,14Z)) + Carbon dioxide; catalyst: Phosphatidylserine decarboxylase

Proteins
Ethanolamine-phosphate cytidylyltransferase (PCYT2, Q5EA75); Phosphatidylethanolamine N-methyltransferase (PEMT, Q7YRH6); Choline-phosphate cytidylyltransferase; Choline/ethanolamine kinase; Choline/EthanolaminePhosphoTransferase

Genes in the diagram
CHKA, CHPT1

Metabolites
Adenosine diphosphate; Adenosine triphosphate; Carbon dioxide; CDP-Choline; CDP-ethanolamine; Choline; Cytidine monophosphate; Cytidine triphosphate; DG(20:4(5Z,8Z,11Z,14Z)/20:3(8Z,11Z,14Z)/0:0); Ethanolamine; Hydrogen Ion; O-Phosphoethanolamine; PC(20:4(5Z,8Z,11Z,14Z)/20:3(8Z,11Z,14Z)); PE(20:4(5Z,8Z,11Z,14Z)/20:3(8Z,11Z,14Z)); PE-NMe(20:4(5Z,8Z,11Z,14Z)/20:3(8Z,11Z,14Z)); PE-NMe2(20:4(5Z,8Z,11Z,14Z)/20:3(8Z,11Z,14Z)); Phosphorylcholine; PS(20:4(5Z,8Z,11Z,14Z)/20:3(8Z,11Z,14Z)); Pyrophosphate; S-Adenosylhomocysteine; S-Adenosylmethionine

References
PMID 16305752, PMID 19393038, PMID 6859873